Metabolism of xenobiotics by cytochrome P450 in Mycobacterium marinum
Subsystem of 1781.90 (emmamglass/ProbioticsAndWomensHealth), a genome-scale metabolic model of Mycobacterium marinum. It holds 29 reactions and 18 genes.
The model file names no subsystems; reactions are grouped by the subsystem or pathway that their identifiers have in BiGG, VMH, KEGG or MetaCyc, so a group may be only a fragment of its pathway.
Identifiers like rpb:RPB_1148 are KEGG genes, often of other species, which seem to stand in for this genome's matching genes.

1. Trichloroethanol:NAD+ oxidoreductase, EC 1.1.1.1
   Chloral hydrate + NADH + H+ ⇌ Trichloroethanol + H2O + NAD  (cytosol)
   Genes: rpb:RPB_1148 or efa:EF0111 or bts:Btus_1061 or lbj:LBJ_2359 or lpb:SH83_00360 or mdx:BTO20_12475 or aswu:HUW51_13725 or mmi:MMAR_2782 or efd:EFD32_0104 or mmi:MMAR_2739 or mmi:MMAR_4935 or lic:LIC_11586 or gpo:GPOL_c28920 or mli:MULP_05152 or mthn:4412656_03991 or mmi:MMAR_0405

2. glutathione-S-transferase, EC 2.5.1.18
   2,3-Epoxyaflatoxin B1 + GSH ⇌ Aflatoxin B1exo-8,9-epoxide-GSH  (cytosol)
   Genes: abs:AZOBR_p1130155

3. 1,1-Dichloroethylene-Epoxide:Glutathione S-(Chloroepoxyethyl)Transferase [2-(S-Glutathionyl)Acetyl-Chloride-Forming], EC 2.5.1.18
   2,2-Dichlorooxirane + GSH ⇌ 2-(S-Glutathionyl)acetyl chloride + H+ + Cl-  (cytosol)
   Genes: abs:AZOBR_p1130155

4. Trichloroethene:Glutathione S-(1,2-Dichlorovinyl)Transferase, EC 2.5.1.18
   TCE + GSH ⇌ DCVG + H+ + Cl-  (cytosol)
   Genes: abs:AZOBR_p1130155

5. 2-(S-Glutathionyl)Acetyl-Chloride:Glutathione 2-(S-Glutathionyl)Acetyltransferase, EC 2.5.1.18
   GSH + 2-(S-Glutathionyl)acetyl chloride ⇌ 2-(S-Glutathionyl)acetyl glutathione + H+ + Cl-  (cytosol)
   Genes: abs:AZOBR_p1130155

6. Chloroacetyl-Chloride:Glutathione S-Chloroacetyltransferase, EC 2.5.1.18
   Chloroacetyl chloride + GSH ⇌ S-(2-Chloroacetyl)glutathione + H+ + Cl-  (cytosol)
   Genes: abs:AZOBR_p1130155

7. 1-Nitro-5-Hydroxy-6-Glutathionyl-5,6-Dihydronaphthalene Glutathione-Lyase (Epoxide-Forming), EC 2.5.1.18
   1-Nitronaphthalene-5,6-oxide + GSH ⇌ 1-Nitro-5-hydroxy-6-glutathionyl-5,6-dihydronaphthalene  (cytosol)
   Genes: abs:AZOBR_p1130155

8. 1-Nitro-7-Hydroxy-8-Glutathionyl-7,8-Dihydronaphthalene Glutathione-Lyase (Epoxide-Forming), EC 2.5.1.18
   1-Nitronaphthalene-7,8-oxide + GSH ⇌ 1-Nitro-7-hydroxy-8-glutathionyl-7,8-dihydronaphthalene  (cytosol)
   Genes: abs:AZOBR_p1130155

9. 2,3-Dihydro-2-S-Glutathionyl-3-Hydroxy Bromobenzene Glutathione-Lyase (Epoxide-Forming), EC 2.5.1.18
   Bromobenzene-2,3-oxide + GSH ⇌ 2,3-Dihydro-2-S-glutathionyl-3-hydroxy bromobenzene  (cytosol)
   Genes: abs:AZOBR_p1130155

10. (1S)-Hydroxy-(2S)-Glutathionyl-1,2-Dihydronaphthalene Glutathione-Lyase (Epoxide-Forming), EC 2.5.1.18
   (1S,2R)-Naphthalene epoxide + GSH ⇌ (1S)-Hydroxy-(2S)-glutathionyl-1,2-dihydronaphthalene  (cytosol)
   Genes: abs:AZOBR_p1130155

11. S-(2,2-Dichloro-1-Hydroxy)Ethyl-Glutathione 2,2-Dichloroacetaldehyde-Lyase (Glutathione-Forming), EC 2.5.1.18
   2,2-Dichloroacetaldehyde + GSH ⇌ S-(2,2-Dichloro-1-hydroxy)ethyl glutathione  (cytosol)
   Genes: abs:AZOBR_p1130155

12. 4,5-Dihydro-4-Hydroxy-5-S-Glutathionyl-Benzo[A]Pyrene Glutathione-Lyase (Epoxide-Forming), EC 2.5.1.18
   Benzo[a]pyrene-4,5-oxide + GSH ⇌ 4,5-Dihydro-4-hydroxy-5-S-glutathionyl-benzo[a]pyrene  (cytosol)
   Genes: abs:AZOBR_p1130155

13. 2-Bromoacetaldehyde:Glutathione S-(Formylmethyl)Transferase, EC 2.5.1.18
   2-Bromoacetaldehyde + GSH ⇌ HBr + S-(Formylmethyl)glutathione + H+  (cytosol)
   Genes: abs:AZOBR_p1130155

14. 1,2-Dibromoethane:Glutathione Ethylenetransferase, EC 2.5.1.18
   1,2-Dibromoethane + GSH ⇌ Glutathione episulfonium ion + H+ + 2 HBr  (cytosol)
   Genes: abs:AZOBR_p1130155

15. (1R)-Glutathionyl-(2R)-Hydroxy-1,2-Dihydronaphthalene Glutathione-Lyase (Epoxide-Forming), EC 2.5.1.18
   GSH + (1S,2R)-Naphthalene epoxide ⇌ (1R)-Glutathionyl-(2R)-hydroxy-1,2-dihydronaphthalene  (cytosol)
   Genes: abs:AZOBR_p1130155

16. 3,4-Dihydro-3-Hydroxy-4-S-Glutathionyl Bromobenzene Glutathione-Lyase (Epoxide-Forming), EC 2.5.1.18
   Bromobenzene-3,4-oxide + GSH ⇌ 3,4-Dihydro-3-hydroxy-4-S-glutathionyl bromobenzene  (cytosol)
   Genes: abs:AZOBR_p1130155

17. 1-Nitro-5-Glutathionyl-6-Hydroxy-5,6-Dihydronaphthalene Glutathione-Lyase (Epoxide-Forming), EC 2.5.1.18
   GSH + 1-Nitronaphthalene-5,6-oxide ⇌ 1-Nitro-5-glutathionyl-6-hydroxy-5,6-dihydronaphthalene  (cytosol)
   Genes: abs:AZOBR_p1130155

18. (1R)-Hydroxy-(2R)-Glutathionyl-1,2-Dihydronaphthalene Glutathione-Lyase (Epoxide-Forming), EC 2.5.1.18
   (1R,2S)-Naphthalene epoxide + GSH ⇌ (1R)-Hydroxy-(2R)-glutathionyl-1,2-dihydronaphthalene  (cytosol)
   Genes: abs:AZOBR_p1130155

19. 1-Nitro-7-Glutathionyl-8-Hydroxy-7,8-Dihydronaphthalene Glutathione-Lyase (Epoxide-Forming), EC 2.5.1.18
   GSH + 1-Nitronaphthalene-7,8-oxide ⇌ 1-Nitro-7-glutathionyl-8-hydroxy-7,8-dihydronaphthalene  (cytosol)
   Genes: abs:AZOBR_p1130155

20. bromobenzene-3,4-oxide hydrolase, EC 3.3.2.9
   H2O + Bromobenzene-3,4-oxide ⇌ Bromobenzene-3,4-dihydrodiol  (cytosol)
   Genes: fal:FRAAL3740

21. (1R,2S)-naphthalene 1,2-oxide hydrolase, EC 3.3.2.9
   H2O + (1R,2S)-Naphthalene epoxide ⇌ trans-1,2-Dihydronaphthalene-1,2-diol  (cytosol)
   Genes: fal:FRAAL3740

22. epoxide hydrolase, EC 3.3.2.9
   H2O + 2,3-Epoxyaflatoxin B1 ⇌ Aflatoxin B1 diol  (cytosol)
   Genes: fal:FRAAL3740

23. microsomal epoxide hydrolase, EC 3.3.2.9
   1a,11b-Dihydro-4,9-dimethylbenz[a]anthra[3,4-b]oxirene + H2O ⇌ trans-3,4-Dihydro-3,4-dihydroxy-7,12-dimethylbenz[a]anthracene  (cytosol)
   Genes: fal:FRAAL3740

24. (1S,2R)-naphthalene 1,2-oxide hydrolase, EC 3.3.2.9
   H2O + (1S,2R)-Naphthalene epoxide ⇌ 1,2-Dihydronaphthalene-1,2-diol  (cytosol)
   Genes: fal:FRAAL3740

25. benzo[a]pyrene-7,8-oxide hydrolase, EC 3.3.2.9
   Benzo[a]pyrene-7,8-oxide + H2O ⇌ Benzo[a]pyrene-cis-7,8-dihydrodiol  (cytosol)
   Genes: fal:FRAAL3740

26. 7,8-dihydro-7-hydroxy-8-S-glutathionyl-benzo[a]pyrene hydrolase, EC 2.5.1.18
   Benzo[a]pyrene-cis-7,8-dihydrodiol + GSH ⇌ 7,8-Dihydro-7-hydroxy-8-S-glutathionyl-benzo[a]pyrene + H2O  (cytosol)
   Genes: abs:AZOBR_p1130155

27. 1-nitronaphthalene-5,6-oxide hydrolase, EC 3.3.2.9
   H2O + 1-Nitronaphthalene-5,6-oxide ⇌ 1,2-Dihydro-5-nitro-1,2-naphthalenediol  (cytosol)
   Genes: fal:FRAAL3740

28. microsomal epoxide hydrolase, EC 3.3.2.9
   7,12-Dimethylbenz[a]anthracene 5,6-oxide + H2O ⇌ trans-5,6-Dihydro-5,6-dihydroxy-7,12-dimethylbenz[a]anthracene  (cytosol)
   Genes: fal:FRAAL3740

29. bromobenzene-2,3-oxide hydrolase, EC 3.3.2.9
   H2O + Bromobenzene-2,3-oxide ⇌ Bromobenzene-2,3-dihydrodiol  (cytosol)
   Genes: fal:FRAAL3740

Genes: rpb:RPB_1148, efa:EF0111, bts:Btus_1061, lbj:LBJ_2359, lpb:SH83_00360, mdx:BTO20_12475, aswu:HUW51_13725, mmi:MMAR_2782, efd:EFD32_0104, mmi:MMAR_2739, mmi:MMAR_4935, lic:LIC_11586, gpo:GPOL_c28920, mli:MULP_05152, mthn:4412656_03991, mmi:MMAR_0405, abs:AZOBR_p1130155, fal:FRAAL3740